One subsystem of Gvaginalis_draftGEM_v4 (V-Varga/Vaginomics__GEMs_MCMM), a genome-scale metabolic model of an organism or community that the file does not name: 6 reactions and 8 genes.

reaction | equation | compartment | EC | gene rule | PMID
L cysteinylglycine dipeptidase | H2O + Cys_Gly <=> Glycine + L_Cysteine | system | 3.4.11.1, 3.4.11.2, 3.4.11.23, 3.4.13.- | Gvaginalis_WP_009993767.1 or HMPREF9231_0348 | -
rxn12003 | H2O + R S Cysteinylglycine <=> Glycine + S Substituted L cysteine | system | 3.4.11.1, 3.4.11.2, 3.4.11.23, 3.4.13.- | Gvaginalis_WP_009993767.1 or HMPREF9231_0348 | -
6 phospho D gluconate NADP 2 oxidoreductase decarboxylating | NADP + 6 Phospho D gluconate <=> NADPH + CO2 + H + D Ribulose 5 phosphate | system | 1.1.1.351, 1.1.1.44 | Gvaginalis_WP_004118197.1 or Gvaginalis_WP_013399773.1 or HMPREF9231_0192 or HMPREF9231_1258 | -
beta D glucose 6 phosphate NADP 1 oxoreductase | NADP + beta D Glucose 6 phosphate <=> NADPH + H + D Glucono 1 5 lactone 6 phosphate | system | 1.1.1.363, 1.1.1.49 | Gvaginalis_WP_004138752.1 or HMPREF9231_0195 | -
rxn12048 | Trypanothione + Dehydroascorbate <=> Ascorbate + Trypanothione_disulfide | system | - | - | -
rxn12051 | Trypanothione + Tryparedoxin_disulfide <=> Trypanothione_disulfide + Tryparedoxin | system | - | - | -

Subsystem: Glutathione metabolism